Gut microbiome atlas model msp_0522: Terpenoid backbone biosynthesis
Organism: Anaerotruncus colihominis (metagenomic species pangenome msp_0522)
16 reactions.
The model file names no subsystems; reactions are grouped by the subsystem or pathway that their identifiers have in BiGG, VMH, KEGG or MetaCyc, so a group may be only a fragment of its pathway.

- 2 NAD + CoA + Mevalonic acid ⇌ 2 NADH + 2 H+ + HMG-CoA in the cytosol. (R)-Mevalonate:NAD+ oxidoreductase (CoA-acetylating) (EC 1.1.1.88), no gene assigned.
- ATP + 5-phosphomevalonate ⇌ ADP + 5-diphosphomevalonate in the cytosol. ATP:(R)-5-phosphomevalonate phosphotransferase (EC 2.7.4.2), no gene assigned.
- ATP + 5-diphosphomevalonate → ADP + Phosphate + CO2 + Isopentenyldiphosphate in the cytosol. ATP:(R)-5-diphosphomevalonate carboxy-lyase (dehydrating) (EC 4.1.1.33), no gene assigned.
- Isopentenyldiphosphate ⇌ DMAPP in the cytosol. Isopentenyl-diphosphate delta3-delta2-isomerase (EC 5.3.3.2), no gene assigned.
- Isopentenyldiphosphate + DMAPP → PPi + Geranyldiphosphate in the cytosol. Dimethylallyl-diphosphate:isopentenyl-diphosphate (EC 2.5.1.1, 2.5.1.10, 2.5.1.29), no gene assigned.
- Isopentenyldiphosphate + Geranyldiphosphate → PPi + Farnesyldiphosphate in the cytosol. Geranyl-diphosphate:isopentenyl-diphosphate geranyltrans-transferase (EC 2.5.1.1, 2.5.1.10, 2.5.1.29), no gene assigned.
- Isopentenyldiphosphate + Farnesyldiphosphate → PPi + Geranylgeranyl diphosphate in the cytosol. trans,trans-Farnesyl-diphosphate:isopentenyl-diphosphate (EC 2.5.1.29), no gene assigned.
- 7 Isopentenyldiphosphate + Farnesyldiphosphate → 7 PPi + all trans Decaprenyl diphosphate in the cytosol. decaprenyl synthase (EC 2.5.1.91), no gene assigned.
- 7 Isopentenyldiphosphate + trans,trans,cis-Geranylgeranyl diphosphate → 7 PPi + Bactoprenyl diphosphate in the cytosol. di-trans,poly-cis-Decaprenyl-diphosphate:isopentenyl-diphosphate (EC 2.5.1.31), no gene assigned.
- CTP + 2-C-methyl-D-erythritol4-phosphate ⇌ PPi + 4--cytidine5-diphospho-2-C-methyl-D-erythritol in the cytosol. CTP: 2-C-Methyl-D-erythritol 4-phosphate cytidylyltransferase (EC 2.7.7.60), no gene assigned.
- ATP + 4--cytidine5-diphospho-2-C-methyl-D-erythritol ⇌ ADP + 2-phospho-4--cytidine5-diphospho-2-C-methyl-D-erythritol in the cytosol. ATP: 4-(Cytidine 5'-diphospho)-2-C-methyl-D-erythritol (EC 2.7.1.148), no gene assigned.
- CMP + 2-C-methyl-D-erythritol2-4-cyclodiphosphate → 2-phospho-4--cytidine5-diphospho-2-C-methyl-D-erythritol in the cytosol. 2-Phospho-4-(cytidine 5'-diphospho)-2-C-methyl-D-erythritol (EC 4.6.1.12), no gene assigned.
- NADP + 2-C-methyl-D-erythritol4-phosphate ⇌ NADPH + H+ + 1-deoxy-D-xylulose5-phosphate in the cytosol. 1-Deoxy-D-xylulose-5-phosphate isomeroreductase (EC 1.1.1.267), no gene assigned.
- 2-C-methyl-D-erythritol2-4-cyclodiphosphate + 2 Reducedferredoxin ⇌ H2O + 1-Hydroxy-2-methyl-2-butenyl 4-diphosphate + 2 Oxidizedferredoxin in the cytosol. (E)-4-hydroxy-3-methylbut-2-en-1-yl-diphosphate:oxidized ferredoxinoxidoreductase (hydrating) (EC 1.17.7.1), no gene assigned.
- NADPH + H+ + 1-Hydroxy-2-methyl-2-butenyl 4-diphosphate → H2O + NADP + Isopentenyldiphosphate in the cytosol. isopentenyl-diphosphate:NAD(P)+ oxidoreductase (EC 1.17.1.2), no gene assigned.
- NADH + H+ + 1-Hydroxy-2-methyl-2-butenyl 4-diphosphate → H2O + NAD + DMAPP in the cytosol. 1-hydroxy-2-methyl-2-(E)-butenyl 4-diphosphate reductase (dmpp) (EC 1.17.1.2), no gene assigned.